AGORA2 Helicobacter pylori Hp P 8: Vitamin A metabolism
Organism: Helicobacter pylori Hp P 8
4 reactions and 5 genes.
Reactions are grouped by the subsystem they have in other AGORA2 strains.

reaction | equation | compartment | EC | gene rule | PMID
Retinol Dehydrogenase (All-Trans) | NAD+ + All-trans-Retinol <=> H+ + NADH + All-trans-Retinal | cytoplasm | 1.1.1.1, 1.1.1.105 | AYS68_RS02745 or AYS68_RS07045 | -
Retinol Isomerase (11-Cis) | All-trans-Retinol <=> 11-cis-retinol | cytoplasm | 5.2.1.7 | WP_000161090.1 | -
Long-Chain-Alcohol O-Fatty-Acyltransferase | Palmitoyl-CoA (n-C16:0CoA) + 11-cis-retinol <=> 11-Cis-Retinyl-Palmitate + CoA | cytoplasm | 2.3.1.75, 2.3.1.76, 2.3.1.135 | WP_001191490.1 or AYS68_RS05090 | -
Acyl-CoA:retinol O-acyltransferase | Acyl coenzyme A + All-trans-Retinol <=> Retinyl Ester + CoA + H+ | cytoplasm | - | WP_001191490.1 or AYS68_RS05090 | -

Genes: WP_001191490.1, AYS68_RS05090, AYS68_RS02745, AYS68_RS07045, WP_000161090.1